Transport, extracellular in Homo sapiens (part 11 of 16)
Subsystem of recon3d_qflux_pre190612 (kemplab/FBA-pipeline), a genome-scale metabolic model of Homo sapiens. It holds 2851 reactions and 317 genes.

reaction | equation | compartment | EC | gene rule | PMID
Transport of N6, N6, N6-Trimethyl-L-Lysine, Diffusion | N6,N6,N6-Trimethyl-L-Lysine [cytosol] <-> N6,N6,N6-Trimethyl-L-Lysine [extracellular space] | several | - | - | -
Active Transport of Tetradecenoate (N-C14:1) | H2O [cytosol] + ATP [cytosol] + 9E-Tetradecenoic Acid (N-C14:1) [cytosol] -> H+ [cytosol] + ADP [cytosol] + Orthophosphate [cytosol] + 9E-Tetradecenoic Acid (N-C14:1) [extracellular space] | several | - | - | -
Transport of Tetradecenoate (N-C14:1), Diffusion | 9E-Tetradecenoic Acid (N-C14:1) [cytosol] <-> 9E-Tetradecenoic Acid (N-C14:1) [extracellular space] | several | - | - | -
Transport of Thromboxane B2 | H2O [cytosol] + ATP [cytosol] + Thromboxane B2 [cytosol] -> H+ [cytosol] + ADP [cytosol] + Orthophosphate [cytosol] + Thromboxane B2 [extracellular space] | several | - | - | -
Transport of Urocanate | Urocanate [cytosol] <-> Urocanate [extracellular space] | several | - | - | -
Transport of Acetyl Isoleucine, Extracellular | Acetyl Isoleucine (Chemspider Id: 9964364) [cytosol] <-> Acetyl Isoleucine (Chemspider Id: 9964364) [extracellular space] | several | - | - | -
Transport of Acetyl Leucine, Extracellular | N-Acetylleucine [cytosol] <-> N-Acetylleucine [extracellular space] | several | - | - | -
Transport of Acetyl Homoserine, Extracellular | Acetylhomoserine [cytosol] <-> Acetylhomoserine [extracellular space] | several | - | - | -
Transport of Phenylacetylglycine, Extracellular | Phenylacetylglycine [cytosol] <-> Phenylacetylglycine [extracellular space] | several | - | - | -
Transport of Estriol | H2O [cytosol] + ATP [cytosol] + Estriol [cytosol] -> H+ [cytosol] + ADP [cytosol] + Orthophosphate [cytosol] + Estriol [extracellular space] | several | - | - | -
HMR 9176 | Estriol [cytosol] <-> Estriol [extracellular space] | several | - | - | -
Transport of Laurate by Active Transport | H2O [cytosol] + ATP [cytosol] + Dodecanoic Acid [cytosol] -> H+ [cytosol] + ADP [cytosol] + Orthophosphate [cytosol] + Dodecanoic Acid [extracellular space] | several | - | - | -
Transport of Laurate into Extracellular Space | Dodecanoic Acid [cytosol] <-> Dodecanoic Acid [extracellular space] | several | - | SLC27A2 | -
Secretion of Phenylacetylglycine | Phenylacetylglycine [cytosol] -> Phenylacetylglycine [extracellular space] | several | - | - | 19072164
Indole Uptake into the Liver | Indole [extracellular space] -> Indole [cytosol] | several | - | - | -
P-Cresol Uptake into the Liver | P-Cresol [extracellular space] -> P-Cresol [cytosol] | several | - | - | -
Transport of Trehalose, Reversible | Trehalose [extracellular space] <-> Trehalose [cytosol] | several | - | - | -
Transport of 16Alpha-Hydroxyestrone | 16Alpha-Hydroxyestrone [cytosol] <-> 16Alpha-Hydroxyestrone [extracellular space] | several | - | - | -
Transport of Maltotetraose, Reversible | Maltotetraose [extracellular space] <-> Maltotetraose [cytosol] | several | - | - | -
Transport of 6,7-Dihydrobiopterin | 6,7-Dihydrobiopterin [cytosol] <-> 6,7-Dihydrobiopterin [extracellular space] | several | - | - | -
Transport of 5,6,7,8-Tetrahydrobiopterin | 5,6,7,8-Tetrahydrobiopterin [cytosol] <-> 5,6,7,8-Tetrahydrobiopterin [extracellular space] | several | - | - | -
Transport of AlaArgCys, Extracellular | H+ [extracellular space] + Alanyl-Arginyl-Cysteine [extracellular space] <-> H+ [cytosol] + Alanyl-Arginyl-Cysteine [cytosol] | several | - | (SLC15A1) or (SLC15A2) | -
Transport of AlaArgGly, Extracellular | H+ [extracellular space] + Alanyl-Arginyl-Glycine [extracellular space] <-> H+ [cytosol] + Alanyl-Arginyl-Glycine [cytosol] | several | - | (SLC15A1) or (SLC15A2) | -
Transport of AlaAsnLeu, Extracellular | H+ [extracellular space] + Alanyl-Asparaginyl-Leucine [extracellular space] <-> H+ [cytosol] + Alanyl-Asparaginyl-Leucine [cytosol] | several | - | (SLC15A1) or (SLC15A2) | -
Transport of AlaGlyLys, Extracellular | H+ [extracellular space] + Alanyl-Glycyl-Lysine [extracellular space] <-> H+ [cytosol] + Alanyl-Glycyl-Lysine [cytosol] | several | - | (SLC15A1) or (SLC15A2) | -
Transport of AlaHisAla, Extracellular | H+ [extracellular space] + Alanyl-Histidyl-Alanine [extracellular space] <-> H+ [cytosol] + Alanyl-Histidyl-Alanine [cytosol] | several | - | (SLC15A1) or (SLC15A2) | -
Transport of AlaLysThr, Extracellular | H+ [extracellular space] + Alanyl-Lysine-Threonine [extracellular space] <-> H+ [cytosol] + Alanyl-Lysine-Threonine [cytosol] | several | - | (SLC15A1) or (SLC15A2) | -
Transport of ArgAlaAla, Extracellular | H+ [extracellular space] + Arginyl-Alanyl-Alanine [extracellular space] <-> H+ [cytosol] + Arginyl-Alanyl-Alanine [cytosol] | several | - | (SLC15A1) or (SLC15A2) | -
Transport of ArgAlaPhe, Extracellular | H+ [extracellular space] + Arginyl-Alanine-Phenylalanine [extracellular space] <-> H+ [cytosol] + Arginyl-Alanine-Phenylalanine [cytosol] | several | - | (SLC15A1) or (SLC15A2) | -
Transport of ArgAlaThr, Extracellular | H+ [extracellular space] + Arginyl-Alanyl-Threonine [extracellular space] <-> H+ [cytosol] + Arginyl-Alanyl-Threonine [cytosol] | several | - | (SLC15A1) or (SLC15A2) | -
Transport of ArgArg, Extracellular | H+ [extracellular space] + Arginyl-Arginine [extracellular space] <-> H+ [cytosol] + Arginyl-Arginine [cytosol] | several | - | (SLC15A1) or (SLC15A2) | -
Transport of ArgArgLys, Extracellular | H+ [extracellular space] + Arginyl-Arginyl-Lysine [extracellular space] <-> H+ [cytosol] + Arginyl-Arginyl-Lysine [cytosol] | several | - | (SLC15A1) or (SLC15A2) | -
Transport of ArgArgMet, Extracellular | H+ [extracellular space] + Arginyl-Arginyl-Metheonine [extracellular space] <-> H+ [cytosol] + Arginyl-Arginyl-Metheonine [cytosol] | several | - | (SLC15A1) or (SLC15A2) | -
Transport of ArgCysGly, Extracellular | H+ [extracellular space] + Arginyl-Cystinyl-Glycine [extracellular space] <-> H+ [cytosol] + Arginyl-Cystinyl-Glycine [cytosol] | several | - | (SLC15A1) or (SLC15A2) | -
Transport of ArgCysSer, Extracellular | H+ [extracellular space] + Arginyl-Cystinyl-Serine [extracellular space] <-> H+ [cytosol] + Arginyl-Cystinyl-Serine [cytosol] | several | - | (SLC15A1) or (SLC15A2) | -
Transport of ArgGluGlu, Extracellular | H+ [extracellular space] + Arginyl-Glutamyl-Glutamate [extracellular space] <-> H+ [cytosol] + Arginyl-Glutamyl-Glutamate [cytosol] | several | - | (SLC15A1) or (SLC15A2) | -
Transport of ArgGluPro, Extracellular | H+ [extracellular space] + Arginyl-Glutamyl-Proline [extracellular space] <-> H+ [cytosol] + Arginyl-Glutamyl-Proline [cytosol] | several | - | (SLC15A1) or (SLC15A2) | -
Transport of ArgGlyGly, Extracellular | H+ [extracellular space] + Arginyl-Glycyl-Glycine [extracellular space] <-> H+ [cytosol] + Arginyl-Glycyl-Glycine [cytosol] | several | - | (SLC15A1) or (SLC15A2) | -
Transport of ArgHisThr, Extracellular | H+ [extracellular space] + Arginyl-Histidyl-Threonine [extracellular space] <-> H+ [cytosol] + Arginyl-Histidyl-Threonine [cytosol] | several | - | (SLC15A1) or (SLC15A2) | -
Transport of ArgLeuPhe, Extracellular | H+ [extracellular space] + Arginyl-Leucyl-Phenylalanine [extracellular space] <-> H+ [cytosol] + Arginyl-Leucyl-Phenylalanine [cytosol] | several | - | (SLC15A1) or (SLC15A2) | -
Transport of ArgLysAsp, Extracellular | H+ [extracellular space] + Arginyl-Lysyl-Aspartate [extracellular space] <-> H+ [cytosol] + Arginyl-Lysyl-Aspartate [cytosol] | several | - | (SLC15A1) or (SLC15A2) | -
Transport of ArgPheArg, Extracellular | H+ [extracellular space] + Arginyl-Phenylalanine-Arginine [extracellular space] <-> H+ [cytosol] + Arginyl-Phenylalanine-Arginine [cytosol] | several | - | (SLC15A1) or (SLC15A2) | -
Transport of ArgProMet, Extracellular | H+ [extracellular space] + Arginyl-Prolyl-Methionine [extracellular space] <-> H+ [cytosol] + Arginyl-Prolyl-Methionine [cytosol] | several | - | (SLC15A1) or (SLC15A2) | -
Transport of ArgProThr, Extracellular | H+ [extracellular space] + Arginyl-Prolyl-Threonine [extracellular space] <-> H+ [cytosol] + Arginyl-Prolyl-Threonine [cytosol] | several | - | (SLC15A1) or (SLC15A2) | -
Transport of ArgSerSer, Extracellular | H+ [extracellular space] + Arginyl-Seryl-Serine [extracellular space] <-> H+ [cytosol] + Arginyl-Seryl-Serine [cytosol] | several | - | (SLC15A1) or (SLC15A2) | -
Transport of ArgtyrVal, Extracellular | H+ [extracellular space] + Argtyrval [extracellular space] <-> H+ [cytosol] + Argtyrval [cytosol] | several | - | (SLC15A1) or (SLC15A2) | -
Transport of ArgValCys, Extracellular | H+ [extracellular space] + Arginyl-Valyl-Cysteine [extracellular space] <-> H+ [cytosol] + Arginyl-Valyl-Cysteine [cytosol] | several | - | (SLC15A1) or (SLC15A2) | -
Transport of ArgValTrp, Extracellular | H+ [extracellular space] + Arginyl-Valyl-Tryptophan [extracellular space] <-> H+ [cytosol] + Arginyl-Valyl-Tryptophan [cytosol] | several | - | (SLC15A1) or (SLC15A2) | -
Transport of AsnAsnArg, Extracellular | H+ [extracellular space] + Asparaginyl-Asparaginyl-Arginine [extracellular space] <-> H+ [cytosol] + Asparaginyl-Asparaginyl-Arginine [cytosol] | several | - | (SLC15A1) or (SLC15A2) | -
Transport of AsnCysCys, Extracellular | H+ [extracellular space] + Asparaginyl-Cysteinyl-Cysteine [extracellular space] <-> H+ [cytosol] + Asparaginyl-Cysteinyl-Cysteine [cytosol] | several | - | (SLC15A1) or (SLC15A2) | -
Transport of AsnMetPro, Extracellular | H+ [extracellular space] + Asparaginyl-Methionyl-Proline [extracellular space] <-> H+ [cytosol] + Asparaginyl-Methionyl-Proline [cytosol] | several | - | (SLC15A1) or (SLC15A2) | -
Transport of AsnPheAsp, Extracellular | H+ [extracellular space] + Asparaginyl-Phenylalanyl-Aspartate [extracellular space] <-> H+ [cytosol] + Asparaginyl-Phenylalanyl-Aspartate [cytosol] | several | - | (SLC15A1) or (SLC15A2) | -
Transport of AsnPheCys, Extracellular | H+ [extracellular space] + Asparaginyl-Phenylalanyl-Cysteine [extracellular space] <-> H+ [cytosol] + Asparaginyl-Phenylalanyl-Cysteine [cytosol] | several | - | (SLC15A1) or (SLC15A2) | -
Transport of AsntyrGly, Extracellular | H+ [extracellular space] + Asparaginyl-Tyrosyl-Glycine [extracellular space] <-> H+ [cytosol] + Asparaginyl-Tyrosyl-Glycine [cytosol] | several | - | (SLC15A1) or (SLC15A2) | -
Transport of AsntyrPhe, Extracellular | H+ [extracellular space] + Asparaginyl-Tyrosyl-Phenylalanine [extracellular space] <-> H+ [cytosol] + Asparaginyl-Tyrosyl-Phenylalanine [cytosol] | several | - | (SLC15A1) or (SLC15A2) | -
Transport of AsntyrThr, Extracellular | H+ [extracellular space] + Asparaginyl-Tyrosyl-Threonine [extracellular space] <-> H+ [cytosol] + Asparaginyl-Tyrosyl-Threonine [cytosol] | several | - | (SLC15A1) or (SLC15A2) | -
Transport of AspAlaArg, Extracellular | H+ [extracellular space] + Asparaginyl-Alanyl-Arginine [extracellular space] <-> H+ [cytosol] + Asparaginyl-Alanyl-Arginine [cytosol] | several | - | (SLC15A1) or (SLC15A2) | -
Transport of AspAsnGlu, Extracellular | H+ [extracellular space] + Aspartyl-Asparaginyl-Glutamate [extracellular space] <-> H+ [cytosol] + Aspartyl-Asparaginyl-Glutamate [cytosol] | several | - | (SLC15A1) or (SLC15A2) | -
Transport of AspGlu, Extracellular | H+ [extracellular space] + Aspartyl-Glutamate [extracellular space] <-> H+ [cytosol] + Aspartyl-Glutamate [cytosol] | several | - | (SLC15A1) or (SLC15A2) | -
Transport of AspGluPro, Extracellular | H+ [extracellular space] + Aspartyl-Glutamyl-Proline [extracellular space] <-> H+ [cytosol] + Aspartyl-Glutamyl-Proline [cytosol] | several | - | (SLC15A1) or (SLC15A2) | -
Transport of AspGluTrp, Extracellular | H+ [extracellular space] + Aspartyl-Glutamyl-Tryptophan [extracellular space] <-> H+ [cytosol] + Aspartyl-Glutamyl-Tryptophan [cytosol] | several | - | (SLC15A1) or (SLC15A2) | -
Transport of AspHisCys, Extracellular | H+ [extracellular space] + Aspartyl-Histidyl-Cysteine [extracellular space] <-> H+ [cytosol] + Aspartyl-Histidyl-Cysteine [cytosol] | several | - | (SLC15A1) or (SLC15A2) | -
Transport of AspHisPro, Extracellular | H+ [extracellular space] + Aspartyl-Histidyl-Proline [extracellular space] <-> H+ [cytosol] + Aspartyl-Histidyl-Proline [cytosol] | several | - | (SLC15A1) or (SLC15A2) | -
Transport of AspLysGlu, Extracellular | H+ [extracellular space] + Aspartyl-Lysyl-Glutamate [extracellular space] <-> H+ [cytosol] + Aspartyl-Lysyl-Glutamate [cytosol] | several | - | (SLC15A1) or (SLC15A2) | -
Transport of AspLysHis, Extracellular | H+ [extracellular space] + Aspartyl-Lysyl-Histidine [extracellular space] <-> H+ [cytosol] + Aspartyl-Lysyl-Histidine [cytosol] | several | - | (SLC15A1) or (SLC15A2) | -
Transport of AspMetAsp, Extracellular | H+ [extracellular space] + Aspartyl-Methionyl-Aspartate [extracellular space] <-> H+ [cytosol] + Aspartyl-Methionyl-Aspartate [cytosol] | several | - | (SLC15A1) or (SLC15A2) | -
Transport of AspProLys, Extracellular | H+ [extracellular space] + Aspartyl-Prolyl-Lysine [extracellular space] <-> H+ [cytosol] + Aspartyl-Prolyl-Lysine [cytosol] | several | - | (SLC15A1) or (SLC15A2) | -
Transport of AspValAsn, Extracellular | H+ [extracellular space] + Aspartyl-Valyl-Asparagine [extracellular space] <-> H+ [cytosol] + Aspartyl-Valyl-Asparagine [cytosol] | several | - | (SLC15A1) or (SLC15A2) | -
Transport of CysAsnMet, Extracellular | H+ [extracellular space] + Cystyl-Asparaginyl-Methionine [extracellular space] <-> H+ [cytosol] + Cystyl-Asparaginyl-Methionine [cytosol] | several | - | (SLC15A1) or (SLC15A2) | -
Transport of CysAspPhe, Extracellular | H+ [extracellular space] + Cystyl-Aspartyl-Phenylalanine [extracellular space] <-> H+ [cytosol] + Cystyl-Aspartyl-Phenylalanine [cytosol] | several | - | (SLC15A1) or (SLC15A2) | -
Transport of CysCys, Extracellular | H+ [extracellular space] + Cystyl-Cysteine [extracellular space] <-> H+ [cytosol] + Cystyl-Cysteine [cytosol] | several | - | (SLC15A1) or (SLC15A2) | -
Transport of CysGlnMet, Extracellular | H+ [extracellular space] + Cystyl-Glutaminyl-Methionine [extracellular space] <-> H+ [cytosol] + Cystyl-Glutaminyl-Methionine [cytosol] | several | - | (SLC15A1) or (SLC15A2) | -
Transport of CysGluHis, Extracellular | H+ [extracellular space] + Cystyl-Glutamyl-Histidine [extracellular space] <-> H+ [cytosol] + Cystyl-Glutamyl-Histidine [cytosol] | several | - | (SLC15A1) or (SLC15A2) | -
Transport of CysGluTrp, Extracellular | H+ [extracellular space] + Cystyl-Glutamyl-Tryptophan [extracellular space] <-> H+ [cytosol] + Cystyl-Glutamyl-Tryptophan [cytosol] | several | - | (SLC15A1) or (SLC15A2) | -
Transport of CysLeuThr, Extracellular | H+ [extracellular space] + Cystyl-Leucyl-Threonine [extracellular space] <-> H+ [cytosol] + Cystyl-Leucyl-Threonine [cytosol] | several | - | (SLC15A1) or (SLC15A2) | -
Transport of CysSerMet, Extracellular | H+ [extracellular space] + Cystyl-Seryl-Methionine [extracellular space] <-> H+ [cytosol] + Cystyl-Seryl-Methionine [cytosol] | several | - | (SLC15A1) or (SLC15A2) | -
Transport of CystyrAsn, Extracellular | H+ [extracellular space] + Cystyl-Tyrosyl-Asparagine [extracellular space] <-> H+ [cytosol] + Cystyl-Tyrosyl-Asparagine [cytosol] | several | - | (SLC15A1) or (SLC15A2) | -
Transport of GlnAsnGln, Extracellular | H+ [extracellular space] + Glutaminyl-Asparaginyl-Glutamine [extracellular space] <-> H+ [cytosol] + Glutaminyl-Asparaginyl-Glutamine [cytosol] | several | - | (SLC15A1) or (SLC15A2) | -
Transport of GlnHisHis, Extracellular | H+ [extracellular space] + Glutaminyl-Histidyl-Histidine [extracellular space] <-> H+ [cytosol] + Glutaminyl-Histidyl-Histidine [cytosol] | several | - | (SLC15A1) or (SLC15A2) | -
Transport of GlnHisLys, Extracellular | H+ [extracellular space] + Glutaminyl-Histidyl-Lysine [extracellular space] <-> H+ [cytosol] + Glutaminyl-Histidyl-Lysine [cytosol] | several | - | (SLC15A1) or (SLC15A2) | -
Transport of GlnLysLys, Extracellular | H+ [extracellular space] + Glutaminyl-Lysyl-Lysine [extracellular space] <-> H+ [cytosol] + Glutaminyl-Lysyl-Lysine [cytosol] | several | - | (SLC15A1) or (SLC15A2) | -
Transport of GlnLysTrp, Extracellular | H+ [extracellular space] + Glutaminyl-Lysyl-Tryptophan [extracellular space] <-> H+ [cytosol] + Glutaminyl-Lysyl-Tryptophan [cytosol] | several | - | (SLC15A1) or (SLC15A2) | -
Transport of GlnProGlu, Extracellular | H+ [extracellular space] + Glutaminyl-Prolyl-Glutamate [extracellular space] <-> H+ [cytosol] + Glutaminyl-Prolyl-Glutamate [cytosol] | several | - | (SLC15A1) or (SLC15A2) | -
Transport of GlnTrpGlu, Extracellular | H+ [extracellular space] + Glutaminyl-Tryptophanyl-Glutamate [extracellular space] <-> H+ [cytosol] + Glutaminyl-Tryptophanyl-Glutamate [cytosol] | several | - | (SLC15A1) or (SLC15A2) | -
Transport of GlntyrLeu, Extracellular | H+ [extracellular space] + Glutaminyl-Tyrosyl-Leucine [extracellular space] <-> H+ [cytosol] + Glutaminyl-Tyrosyl-Leucine [cytosol] | several | - | (SLC15A1) or (SLC15A2) | -
Transport of GluArgLeu, Extracellular | H+ [extracellular space] + Glutaminyl-Arginyl-Leucine [extracellular space] <-> H+ [cytosol] + Glutaminyl-Arginyl-Leucine [cytosol] | several | - | (SLC15A1) or (SLC15A2) | -
Transport of GluAsnLeu, Extracellular | H+ [extracellular space] + Glutaminyl-Asparaginyl-Leucine [extracellular space] <-> H+ [cytosol] + Glutaminyl-Asparaginyl-Leucine [cytosol] | several | - | (SLC15A1) or (SLC15A2) | -
Transport of GluGlu, Extracellular | H+ [extracellular space] + Glutamyl-Glutamate [extracellular space] <-> H+ [cytosol] + Glutamyl-Glutamate [cytosol] | several | - | (SLC15A1) or (SLC15A2) | -
Transport of GluIleLys, Extracellular | H+ [extracellular space] + Glutamyl-Isoleucyl-Lysine [extracellular space] <-> H+ [cytosol] + Glutamyl-Isoleucyl-Lysine [cytosol] | several | - | (SLC15A1) or (SLC15A2) | -
Transport of GluLeu, Extracellular | H+ [extracellular space] + Glutamyl-Leucine [extracellular space] <-> H+ [cytosol] + Glutamyl-Leucine [cytosol] | several | - | (SLC15A1) or (SLC15A2) | -
Transport of GluMet, Extracellular | H+ [extracellular space] + Glutamyl-Methionine [extracellular space] <-> H+ [cytosol] + Glutamyl-Methionine [cytosol] | several | - | (SLC15A1) or (SLC15A2) | -
Transport of GluMetHis, Extracellular | H+ [extracellular space] + Glutamyl-Methioninyl-Histidine [extracellular space] <-> H+ [cytosol] + Glutamyl-Methioninyl-Histidine [cytosol] | several | - | (SLC15A1) or (SLC15A2) | -
Transport of GluThr, Extracellular | H+ [extracellular space] + Glutamyl-Threonine [extracellular space] <-> H+ [cytosol] + Glutamyl-Threonine [cytosol] | several | - | (SLC15A1) or (SLC15A2) | -
Transport of GluThrLys, Extracellular | H+ [extracellular space] + Glutamyl-Threonyl-Lysine [extracellular space] <-> H+ [cytosol] + Glutamyl-Threonyl-Lysine [cytosol] | several | - | (SLC15A1) or (SLC15A2) | -
Transport of GluTrpAla, Extracellular | H+ [extracellular space] + Glutamyl-Tryptophanyl-Alanine [extracellular space] <-> H+ [cytosol] + Glutamyl-Tryptophanyl-Alanine [cytosol] | several | - | (SLC15A1) or (SLC15A2) | -
Transport of GlyHisAsn, Extracellular | H+ [extracellular space] + Glycyl-Histidyl-Asparagine [extracellular space] <-> H+ [cytosol] + Glycyl-Histidyl-Asparagine [cytosol] | several | - | (SLC15A1) or (SLC15A2) | -
Transport of GlyHisLys, Extracellular | H+ [extracellular space] + Glycyl-Histidyl-Lysine [extracellular space] <-> H+ [cytosol] + Glycyl-Histidyl-Lysine [cytosol] | several | - | (SLC15A1) or (SLC15A2) | -
Transport of GlyLysCys, Extracellular | H+ [extracellular space] + Glycyl-Lysyl-Cysteine [extracellular space] <-> H+ [cytosol] + Glycyl-Lysyl-Cysteine [cytosol] | several | - | (SLC15A1) or (SLC15A2) | -
Transport of GlyLysPhe, Extracellular | H+ [extracellular space] + Glycyl-Lysyl-Phenylalanine [extracellular space] <-> H+ [cytosol] + Glycyl-Lysyl-Phenylalanine [cytosol] | several | - | (SLC15A1) or (SLC15A2) | -
Transport of GlytyrLys, Extracellular | H+ [extracellular space] + Glycyl-Tyrosyl-Lysine [extracellular space] <-> H+ [cytosol] + Glycyl-Tyrosyl-Lysine [cytosol] | several | - | (SLC15A1) or (SLC15A2) | -
Transport of GlyValHis, Extracellular | H+ [extracellular space] + Glycyl-Valyl-Histidine [extracellular space] <-> H+ [cytosol] + Glycyl-Valyl-Histidine [cytosol] | several | - | (SLC15A1) or (SLC15A2) | -
Transport of HisArgCys, Extracellular | H+ [extracellular space] + Histidyl-Arginyl-Cysteine [extracellular space] <-> H+ [cytosol] + Histidyl-Arginyl-Cysteine [cytosol] | several | - | (SLC15A1) or (SLC15A2) | -
Transport of HisArgSer, Extracellular | H+ [extracellular space] + Histidyl-Arginyl-Serine [extracellular space] <-> H+ [cytosol] + Histidyl-Arginyl-Serine [cytosol] | several | - | (SLC15A1) or (SLC15A2) | -
Transport of HisAsp, Extracellular | H+ [extracellular space] + Histidyl-Aspartate [extracellular space] <-> H+ [cytosol] + Histidyl-Aspartate [cytosol] | several | - | (SLC15A1) or (SLC15A2) | -
Transport of HisCysCys, Extracellular | H+ [extracellular space] + Histidyl-Cystyl-Cysteine [extracellular space] <-> H+ [cytosol] + Histidyl-Cystyl-Cysteine [cytosol] | several | - | (SLC15A1) or (SLC15A2) | -
Transport of HisGlnAla, Extracellular | H+ [extracellular space] + Histidyl-Glutaminyl-Alanine [extracellular space] <-> H+ [cytosol] + Histidyl-Glutaminyl-Alanine [cytosol] | several | - | (SLC15A1) or (SLC15A2) | -
Transport of HisGlu, Extracellular | H+ [extracellular space] + Histidyl-Glutamate [extracellular space] <-> H+ [cytosol] + Histidyl-Glutamate [cytosol] | several | - | (SLC15A1) or (SLC15A2) | -
Transport of HisGluGln, Extracellular | H+ [extracellular space] + Histidyl-Glutamyl-Glutamine [extracellular space] <-> H+ [cytosol] + Histidyl-Glutamyl-Glutamine [cytosol] | several | - | (SLC15A1) or (SLC15A2) | -
Transport of HisGlyLys, Extracellular | H+ [extracellular space] + Histidyl-Lysyl-Lysine [extracellular space] <-> H+ [cytosol] + Histidyl-Lysyl-Lysine [cytosol] | several | - | (SLC15A1) or (SLC15A2) | -
Transport of HisHisLys, Extracellular | H+ [extracellular space] + Histidyl-Histidyl-Lysine [extracellular space] <-> H+ [cytosol] + Histidyl-Histidyl-Lysine [cytosol] | several | - | (SLC15A1) or (SLC15A2) | -
Transport of HisLysAla, Extracellular | H+ [extracellular space] + Histidyl-Lysyl-Alanine [extracellular space] <-> H+ [cytosol] + Histidyl-Lysyl-Alanine [cytosol] | several | - | (SLC15A1) or (SLC15A2) | -
Transport of HisLysGlu, Extracellular | H+ [extracellular space] + Histidyl-Lysyl-Glutamate [extracellular space] <-> H+ [cytosol] + Histidyl-Lysyl-Glutamate [cytosol] | several | - | (SLC15A1) or (SLC15A2) | -
Transport of HisLysIle, Extracellular | H+ [extracellular space] + Histidyl-Lysyl-Isoleucine [extracellular space] <-> H+ [cytosol] + Histidyl-Lysyl-Isoleucine [cytosol] | several | - | (SLC15A1) or (SLC15A2) | -
Transport of HisLysThr, Extracellular | H+ [extracellular space] + Histidyl-Lysyl-Threonine [extracellular space] <-> H+ [cytosol] + Histidyl-Lysyl-Threonine [cytosol] | several | - | (SLC15A1) or (SLC15A2) | -
Transport of HisLysVal, Extracellular | H+ [extracellular space] + Histidyl-Lysyl-Valine [extracellular space] <-> H+ [cytosol] + Histidyl-Lysyl-Valine [cytosol] | several | - | (SLC15A1) or (SLC15A2) | -
Transport of HisMet, Extracellular | H+ [extracellular space] + Histidyl-Methionine [extracellular space] <-> H+ [cytosol] + Histidyl-Methionine [cytosol] | several | - | (SLC15A1) or (SLC15A2) | -
Transport of HisMetGln, Extracellular | H+ [extracellular space] + Histidyl-Methionyl-Glutamine [extracellular space] <-> H+ [cytosol] + Histidyl-Methionyl-Glutamine [cytosol] | several | - | (SLC15A1) or (SLC15A2) | -
Transport of HisPheArg, Extracellular | H+ [extracellular space] + Histidyl-Phenylalanyl-Arginine [extracellular space] <-> H+ [cytosol] + Histidyl-Phenylalanyl-Arginine [cytosol] | several | - | (SLC15A1) or (SLC15A2) | -
Transport of HisProLys, Extracellular | H+ [extracellular space] + Histidyl-Prolyl-Lysine [extracellular space] <-> H+ [cytosol] + Histidyl-Prolyl-Lysine [cytosol] | several | - | (SLC15A1) or (SLC15A2) | -
Transport of HisTrpHis, Extracellular | H+ [extracellular space] + Histidyl-Tryptophanyl-Histidine [extracellular space] <-> H+ [cytosol] + Histidyl-Tryptophanyl-Histidine [cytosol] | several | - | (SLC15A1) or (SLC15A2) | -
Transport of IleArgIle, Extracellular | H+ [extracellular space] + Isoleucyl-Arginyl-Isoleucine [extracellular space] <-> H+ [cytosol] + Isoleucyl-Arginyl-Isoleucine [cytosol] | several | - | (SLC15A1) or (SLC15A2) | -
Transport of IleAsnHis, Extracellular | H+ [extracellular space] + Isoleucyl-Asparaginyl-Histidine [extracellular space] <-> H+ [cytosol] + Isoleucyl-Asparaginyl-Histidine [cytosol] | several | - | (SLC15A1) or (SLC15A2) | -
Transport of IleAsp, Extracellular | H+ [extracellular space] + Isolecyl-Aspartate [extracellular space] <-> H+ [cytosol] + Isolecyl-Aspartate [cytosol] | several | - | (SLC15A1) or (SLC15A2) | -
Transport of IleGlnGlu, Extracellular | H+ [extracellular space] + Isolecyl-Glutaminyl-Glutamate [extracellular space] <-> H+ [cytosol] + Isolecyl-Glutaminyl-Glutamate [cytosol] | several | - | (SLC15A1) or (SLC15A2) | -
Transport of IleGlyArg, Extracellular | H+ [extracellular space] + Isolecyl-Glycyl-Arginine [extracellular space] <-> H+ [cytosol] + Isolecyl-Glycyl-Arginine [cytosol] | several | - | (SLC15A1) or (SLC15A2) | -
Transport of IleProLys, Extracellular | H+ [extracellular space] + Isolecyl-Prolyl-Lysine [extracellular space] <-> H+ [cytosol] + Isolecyl-Prolyl-Lysine [cytosol] | several | - | (SLC15A1) or (SLC15A2) | -
Transport of IleSerArg, Extracellular | H+ [extracellular space] + Isolecyl-Seryl-Arginine [extracellular space] <-> H+ [cytosol] + Isolecyl-Seryl-Arginine [cytosol] | several | - | (SLC15A1) or (SLC15A2) | -
Transport of IleTrptyr, Extracellular | H+ [extracellular space] + Isolecyl-Tryptophanyl-Tyrosine [extracellular space] <-> H+ [cytosol] + Isolecyl-Tryptophanyl-Tyrosine [cytosol] | several | - | (SLC15A1) or (SLC15A2) | -
Transport of LeuAlaArg, Extracellular | H+ [extracellular space] + Leucyl-Alanyl-Arginine [extracellular space] <-> H+ [cytosol] + Leucyl-Alanyl-Arginine [cytosol] | several | - | (SLC15A1) or (SLC15A2) | -
Transport of LeuAsnAsp, Extracellular | H+ [extracellular space] + Leucyl-Asparaginyl-Aspartate [extracellular space] <-> H+ [cytosol] + Leucyl-Asparaginyl-Aspartate [cytosol] | several | - | (SLC15A1) or (SLC15A2) | -
Transport of LeuAspLys, Extracellular | H+ [extracellular space] + Leucyl-Aspartyl-Lysine [extracellular space] <-> H+ [cytosol] + Leucyl-Aspartyl-Lysine [cytosol] | several | - | (SLC15A1) or (SLC15A2) | -
Transport of LeuLeuTrp, Extracellular | H+ [extracellular space] + Leucyl-Leucyl-Tryptophan [extracellular space] <-> H+ [cytosol] + Leucyl-Leucyl-Tryptophan [cytosol] | several | - | (SLC15A1) or (SLC15A2) | -
Transport of LeuPro, Extracellular | H+ [extracellular space] + Leucyl-Proline [extracellular space] <-> H+ [cytosol] + Leucyl-Proline [cytosol] | several | - | (SLC15A1) or (SLC15A2) | -
Transport of LeuProArg, Extracellular | H+ [extracellular space] + Leucyl-Prolyl-Arginine [extracellular space] <-> H+ [cytosol] + Leucyl-Prolyl-Arginine [cytosol] | several | - | (SLC15A1) or (SLC15A2) | -
Transport of LeuSerTrp, Extracellular | H+ [extracellular space] + Leucyl-Seryl-Tryptophan [extracellular space] <-> H+ [cytosol] + Leucyl-Seryl-Tryptophan [cytosol] | several | - | (SLC15A1) or (SLC15A2) | -
Transport of LeuTrp, Extracellular | H+ [extracellular space] + Leucyl-Tryptophan [extracellular space] <-> H+ [cytosol] + Leucyl-Tryptophan [cytosol] | several | - | (SLC15A1) or (SLC15A2) | -
Transport of LeuTrpArg, Extracellular | H+ [extracellular space] + Leucyl-Tryptophanyl-Arginine [extracellular space] <-> H+ [cytosol] + Leucyl-Tryptophanyl-Arginine [cytosol] | several | - | (SLC15A1) or (SLC15A2) | -
Transport of Leutyrtyr, Extracellular | H+ [extracellular space] + Leucyl-Tyrosyl-Tyrosine [extracellular space] <-> H+ [cytosol] + Leucyl-Tyrosyl-Tyrosine [cytosol] | several | - | (SLC15A1) or (SLC15A2) | -
Transport of LeuVal, Extracellular | H+ [extracellular space] + Leucyl-Valine [extracellular space] <-> H+ [cytosol] + Leucyl-Valine [cytosol] | several | - | (SLC15A1) or (SLC15A2) | -
Transport of LysArgLeu, Extracellular | H+ [extracellular space] + Lysyl-Arginyl-Leucine [extracellular space] <-> H+ [cytosol] + Lysyl-Arginyl-Leucine [cytosol] | several | - | (SLC15A1) or (SLC15A2) | -
Transport of LysCysHis, Extracellular | H+ [extracellular space] + Lysyl-Cysteinyl-Histidine [extracellular space] <-> H+ [cytosol] + Lysyl-Cysteinyl-Histidine [cytosol] | several | - | (SLC15A1) or (SLC15A2) | -
Transport of LysGlnPhe, Extracellular | H+ [extracellular space] + Lysyl-Glutaminyl-Phenylalanine [extracellular space] <-> H+ [cytosol] + Lysyl-Glutaminyl-Phenylalanine [cytosol] | several | - | (SLC15A1) or (SLC15A2) | -
Transport of LysGluGlu, Extracellular | H+ [extracellular space] + Lysyl-Glutamyl-Glutamate [extracellular space] <-> H+ [cytosol] + Lysyl-Glutamyl-Glutamate [cytosol] | several | - | (SLC15A1) or (SLC15A2) | -
Transport of LysLysLys, Extracellular | H+ [extracellular space] + Lysyl-Lysyl-Lysine [extracellular space] <-> H+ [cytosol] + Lysyl-Lysyl-Lysine [cytosol] | several | - | (SLC15A1) or (SLC15A2) | -
Transport of LysPheIle, Extracellular | H+ [extracellular space] + Lysyl-Phenylalanyl-Isoleucine [extracellular space] <-> H+ [cytosol] + Lysyl-Phenylalanyl-Isoleucine [cytosol] | several | - | (SLC15A1) or (SLC15A2) | -
Transport of LysTrpArg, Extracellular | H+ [extracellular space] + Lysyl-Tryptophanyl-Arginine [extracellular space] <-> H+ [cytosol] + Lysyl-Tryptophanyl-Arginine [cytosol] | several | - | (SLC15A1) or (SLC15A2) | -
Transport of LystyrIle, Extracellular | H+ [extracellular space] + Lysyl-Tyrosyl-Isoleucine [extracellular space] <-> H+ [cytosol] + Lysyl-Tyrosyl-Isoleucine [cytosol] | several | - | (SLC15A1) or (SLC15A2) | -
Transport of LysValPhe, Extracellular | H+ [extracellular space] + Lysyl-Valyl-Phenylalanine [extracellular space] <-> H+ [cytosol] + Lysyl-Valyl-Phenylalanine [cytosol] | several | - | (SLC15A1) or (SLC15A2) | -
Transport of LysValTrp, Extracellular | H+ [extracellular space] + Lysyl-Valyl-Tryptophan [extracellular space] <-> H+ [cytosol] + Lysyl-Valyl-Tryptophan [cytosol] | several | - | (SLC15A1) or (SLC15A2) | -
Transport of MetArgLeu, Extracellular | H+ [extracellular space] + Methionyl-Arginyl-Leucine [extracellular space] <-> H+ [cytosol] + Methionyl-Arginyl-Leucine [cytosol] | several | - | (SLC15A1) or (SLC15A2) | -
Transport of MetAsntyr, Extracellular | H+ [extracellular space] + Methionyl-Asparaginyl-Tyrosine [extracellular space] <-> H+ [cytosol] + Methionyl-Asparaginyl-Tyrosine [cytosol] | several | - | (SLC15A1) or (SLC15A2) | -
Transport of MetGlntyr, Extracellular | H+ [extracellular space] + Methionyl-Glutaminyl-Tyrosine [extracellular space] <-> H+ [cytosol] + Methionyl-Glutaminyl-Tyrosine [cytosol] | several | - | (SLC15A1) or (SLC15A2) | -
Transport of MetGlyArg, Extracellular | H+ [extracellular space] + Methionyl-Glycyl-Arginine [extracellular space] <-> H+ [cytosol] + Methionyl-Glycyl-Arginine [cytosol] | several | - | (SLC15A1) or (SLC15A2) | -
Transport of MetHisLys, Extracellular | H+ [extracellular space] + Methionyl-Histidyl-Lysine [extracellular space] <-> H+ [cytosol] + Methionyl-Histidyl-Lysine [cytosol] | several | - | (SLC15A1) or (SLC15A2) | -
Transport of MetMetIle, Extracellular | H+ [extracellular space] + Methionyl-Methionyl-Isoleucine [extracellular space] <-> H+ [cytosol] + Methionyl-Methionyl-Isoleucine [cytosol] | several | - | (SLC15A1) or (SLC15A2) | -
Transport of MetPheArg, Extracellular | H+ [extracellular space] + Methionyl-Phenylalanyl-Arginine [extracellular space] <-> H+ [cytosol] + Methionyl-Phenylalanyl-Arginine [cytosol] | several | - | (SLC15A1) or (SLC15A2) | -
Transport of MetTrpPhe, Extracellular | H+ [extracellular space] + Methionyl-Tryptophanyl-Phenylalanine [extracellular space] <-> H+ [cytosol] + Methionyl-Tryptophanyl-Phenylalanine [cytosol] | several | - | (SLC15A1) or (SLC15A2) | -
Transport of PheAsnMet, Extracellular | H+ [extracellular space] + Phenylalanyl-Asparaginyl-Methionine [extracellular space] <-> H+ [cytosol] + Phenylalanyl-Asparaginyl-Methionine [cytosol] | several | - | (SLC15A1) or (SLC15A2) | -
Transport of PheAsp, Extracellular | H+ [extracellular space] + Phenylalanyl-Aspartate [extracellular space] <-> H+ [cytosol] + Phenylalanyl-Aspartate [cytosol] | several | - | (SLC15A1) or (SLC15A2) | -
Transport of PheGlnPhe, Extracellular | H+ [extracellular space] + Phenylalanyl-Glutaminyl-Phenylalanine [extracellular space] <-> H+ [cytosol] + Phenylalanyl-Glutaminyl-Phenylalanine [cytosol] | several | - | (SLC15A1) or (SLC15A2) | -
Transport of PheLeu, Extracellular | H+ [extracellular space] + Phenylalanyl-Leucine [extracellular space] <-> H+ [cytosol] + Phenylalanyl-Leucine [cytosol] | several | - | (SLC15A1) or (SLC15A2) | -
Transport of PheLeuAsp, Extracellular | H+ [extracellular space] + Phenylalanyl-Leucyl-Aspartate [extracellular space] <-> H+ [cytosol] + Phenylalanyl-Leucyl-Aspartate [cytosol] | several | - | (SLC15A1) or (SLC15A2) | -
Transport of PheLeuHis, Extracellular | H+ [extracellular space] + Phenylalanyl-Leucyl-Histidine [extracellular space] <-> H+ [cytosol] + Phenylalanyl-Leucyl-Histidine [cytosol] | several | - | (SLC15A1) or (SLC15A2) | -
Transport of PheLysAla, Extracellular | H+ [extracellular space] + Phenylalanyl-Lysyl-Alanine [extracellular space] <-> H+ [cytosol] + Phenylalanyl-Lysyl-Alanine [cytosol] | several | - | (SLC15A1) or (SLC15A2) | -
Transport of PheLysPro, Extracellular | H+ [extracellular space] + Phenylalanyl-Lysyl-Proline [extracellular space] <-> H+ [cytosol] + Phenylalanyl-Lysyl-Proline [cytosol] | several | - | (SLC15A1) or (SLC15A2) | -
Transport of PhePhe, Extracellular | H+ [extracellular space] + Phenylalanyl-Phenylalanine [extracellular space] <-> H+ [cytosol] + Phenylalanyl-Phenylalanine [cytosol] | several | - | (SLC15A1) or (SLC15A2) | -
Transport of PhePheAsn, Extracellular | H+ [extracellular space] + Phenylalanyl-Phenylalaninyl-Asparagine [extracellular space] <-> H+ [cytosol] + Phenylalanyl-Phenylalaninyl-Asparagine [cytosol] | several | - | (SLC15A1) or (SLC15A2) | -
Transport of PhePheThr, Extracellular | H+ [extracellular space] + Phenylalanyl-Phenylalaninyl-Threonine [extracellular space] <-> H+ [cytosol] + Phenylalanyl-Phenylalaninyl-Threonine [cytosol] | several | - | (SLC15A1) or (SLC15A2) | -
Transport of PheProArg, Extracellular | H+ [extracellular space] + Phenylalanyl-Prolyl-Arginine [extracellular space] <-> H+ [cytosol] + Phenylalanyl-Prolyl-Arginine [cytosol] | several | - | (SLC15A1) or (SLC15A2) | -
Transport of PheSerTrp, Extracellular | H+ [extracellular space] + Phenylalanyl-Seryl-Tryptophan [extracellular space] <-> H+ [cytosol] + Phenylalanyl-Seryl-Tryptophan [cytosol] | several | - | (SLC15A1) or (SLC15A2) | -
Transport of PheThrLys, Extracellular | H+ [extracellular space] + Phenylalanyl-Threonyl-Lysine [extracellular space] <-> H+ [cytosol] + Phenylalanyl-Threonyl-Lysine [cytosol] | several | - | (SLC15A1) or (SLC15A2) | -
Transport of PheTrpLeu, Extracellular | H+ [extracellular space] + Phenylalanyl-Tryptophanyl-Leucine [extracellular space] <-> H+ [cytosol] + Phenylalanyl-Tryptophanyl-Leucine [cytosol] | several | - | (SLC15A1) or (SLC15A2) | -
Transport of Phetyr, Extracellular | H+ [extracellular space] + Phenylalanyl-Tyrosine [extracellular space] <-> H+ [cytosol] + Phenylalanyl-Tyrosine [cytosol] | several | - | (SLC15A1) or (SLC15A2) | -
Transport of PhetyrGln, Extracellular | H+ [extracellular space] + Phenylalanyl-Tyrosinyl-Glutamine [extracellular space] <-> H+ [cytosol] + Phenylalanyl-Tyrosinyl-Glutamine [cytosol] | several | - | (SLC15A1) or (SLC15A2) | -
Transport of PhetyrLys, Extracellular | H+ [extracellular space] + Phenylalanyl-Tyrosinyl-Lysine [extracellular space] <-> H+ [cytosol] + Phenylalanyl-Tyrosinyl-Lysine [cytosol] | several | - | (SLC15A1) or (SLC15A2) | -
Transport of ProArgAsp, Extracellular | H+ [extracellular space] + Prolyl-Arginyl-Aspartate [extracellular space] <-> H+ [cytosol] + Prolyl-Arginyl-Aspartate [cytosol] | several | - | (SLC15A1) or (SLC15A2) | -
Transport of ProArgCys, Extracellular | H+ [extracellular space] + Prolyl-Arginyl-Cysteine [extracellular space] <-> H+ [cytosol] + Prolyl-Arginyl-Cysteine [cytosol] | several | - | (SLC15A1) or (SLC15A2) | -
Transport of ProAsnCys, Extracellular | H+ [extracellular space] + Prolyl-Asparaginyl-Cysteine [extracellular space] <-> H+ [cytosol] + Prolyl-Asparaginyl-Cysteine [cytosol] | several | - | (SLC15A1) or (SLC15A2) | -
Transport of ProCys, Extracellular | H+ [extracellular space] + Prolyl-Cysteine [extracellular space] <-> H+ [cytosol] + Prolyl-Cysteine [cytosol] | several | - | (SLC15A1) or (SLC15A2) | -
Transport of ProGlnPro, Extracellular | H+ [extracellular space] + Prolyl-Glutaminyl-Proline [extracellular space] <-> H+ [cytosol] + Prolyl-Glutaminyl-Proline [cytosol] | several | - | (SLC15A1) or (SLC15A2) | -
Transport of ProGluLys, Extracellular | H+ [extracellular space] + Prolyl-Glutamatsyl-Lysine [extracellular space] <-> H+ [cytosol] + Prolyl-Glutamatsyl-Lysine [cytosol] | several | - | (SLC15A1) or (SLC15A2) | -